One subsystem of Path2Models BMID000000142650, a genome-scale metabolic model of Chlamydophila pneumoniae (strain LPCoLN): 10 reactions and 8 genes.
The model assigns no subsystems; reactions are grouped by the KEGG pathway of their KEGG reaction, so a group may be only a fragment of its pathway. Arrows are two-way because the pipeline did not curate directions.

1. D-mannose 6-phosphate 1,6-phosphomutase, EC 5.4.2.8
   alpha-D-mannose 1-phosphate(2-) ⇌ D-mannopyranose 6-phosphate(2-)  (intracellular)
   Genes: CPK_ORF00559
   KEGG R01818

2. ATP:alpha-D-glucose-1-phosphate adenylyltransferase, EC 2.7.7.27
   H(+) + ATP + alpha-D-glucose 1-phosphate(2-) ⇌ diphosphate(3-) + ADP-D-glucose  (intracellular)
   Genes: CPK_ORF00006
   KEGG R00948

3. UTP:N-acetyl-alpha-D-glucosamine-1-phosphate uridylyltransferase, EC 2.7.7.23
   H(+) + diphosphate(3-) + UDP-N-acetyl-alpha-D-glucosamine(2-) ⇌ H(+) + UTP (3-) + N-acetyl-alpha-D-glucosamine 1-phosphate(2-)  (intracellular)
   Genes: CPK_ORF00262
   KEGG R00416

4. D-Glucosamine 1-phosphate 1,6-phosphomutase, EC 5.4.2.10, 5.4.2.2
   alpha-D-glucosamine 1-phosphate(1-) ⇌ 2-ammonio-2-deoxy-D-glucopyranose 6-phosphate(1-)  (intracellular)
   Genes: CPK_ORF00382
   KEGG R02060

5. L-glutamine:D-fructose-6-phosphate isomerase (deaminating), EC 2.6.1.16
   L-glutamine zwitterion + beta-D-fructofuranose 6-phosphate(2-) ⇌ 2-ammonio-2-deoxy-D-glucopyranose 6-phosphate(1-) + L-glutamate  (intracellular)
   Genes: CPK_ORF00383
   KEGG R00768

6. D-glucosamine-6-phosphate aminohydrolase (ketol isomerizing), EC 3.5.99.6
   H2O + 2-ammonio-2-deoxy-D-glucopyranose 6-phosphate(1-) ⇌ NH4(+) + beta-D-fructofuranose 6-phosphate(2-)  (intracellular)
   Genes: CPK_ORF00383
   KEGG R00765

7. alpha-D-Glucose 6-phosphate ketol-isomerase, EC 5.3.1.9
   beta-D-fructofuranose 6-phosphate(2-) ⇌ alpha-D-glucose 6-phosphate(2-)  (intracellular)
   Genes: CPK_ORF00452
   KEGG R02740

8. Phosphoenolpyruvate:UDP-N-acetyl-D-glucosamine 1-carboxyvinyl-transferase, EC 2.5.1.7
   UDP-N-acetyl-alpha-D-glucosamine(2-) + phosphoenolpyruvate ⇌ UDP-N-acetyl-3-O-(1-carboxylatovinyl)-alpha-D-glucosamine + phosphate  (intracellular)
   Genes: CPK_ORF01087
   KEGG R00660

9. UDP-N-acetylmuramate:NADP+ oxidoreductase, EC 1.1.1.158
   H(+) + NADH(2-) + UDP-N-acetyl-3-O-(1-carboxylatovinyl)-alpha-D-glucosamine ⇌ UDP-N-acetyl-alpha-D-muramate + NAD(+)  (intracellular)
   Genes: CPK_ORF00412
   KEGG R03191

10. UDP-N-acetylmuramate:NADP+ oxidoreductase, EC 1.1.1.158
   H(+) + UDP-N-acetyl-3-O-(1-carboxylatovinyl)-alpha-D-glucosamine + NADPH ⇌ NADP(+) + UDP-N-acetyl-alpha-D-muramate  (intracellular)
   Genes: CPK_ORF00412
   KEGG R03192

Genes: CPK_ORF00452, CPK_ORF00559, CPK_ORF00006, CPK_ORF00262, CPK_ORF00382, CPK_ORF00383, CPK_ORF01087, CPK_ORF00412

Subsystem: Amino sugar and nucleotide sugar metabolism